Threonine and Lysine Metabolism in an organism or community that the file does not name
Subsystem of iCTH741 (maranasgroup/iCTH669), a genome-scale metabolic model of an organism or community that the file does not name. It holds 9 reactions and 12 genes.
The model file names no subsystems; reactions are grouped by the subsystem or pathway that their identifiers have in BiGG, VMH, KEGG or MetaCyc, so a group may be only a fragment of its pathway.

1. Aspartate kinase, EC 2.7.2.4
   L Aspartate c + ATP_c => 4 Phospho L aspartate c + ADP_c  (cytosol)
   Genes: CLO1313_RS04480_CDS_1 [CLO1313_RS04480]

2. Aspartate-semialdehyde dehydrogenase, EC 1.2.1.11
   L Aspartate4 semialdehyde c + NADP_c + Phosphate_c <=> 4 Phospho L aspartate c + H plus c + NADPH_c  (cytosol)
   Genes: CLO1313_RS06375_CDS_1 [CLO1313_RS06375]

3. Diaminopimelate decarboxylase, EC 4.1.1.20
   meso 2 6 Diaminopimelate c + H plus c => CO2_c + L Lysine c  (cytosol)
   Genes: CLO1313_RS07770_CDS_1 [CLO1313_RS07770]

4. Lysine decarboxylase, EC 4.1.1.18
   H plus c + L Lysine c => Cadaverine_c + CO2_c  (cytosol)
   Genes: CLO1313_RS13160_CDS_1 [CLO1313_RS13160] or CLO1313_RS14055_CDS_1 [CLO1313_RS14055]

5. Dihydrodipicolinate reductase (NADPH), EC 1.3.1.26
   Dihydrodipicolinate_c + H plus c + NADPH_c <=> NADP_c + tetrahydrodipicolinate_c  (cytosol)
   Genes: CLO1313_RS06365_CDS_1 [CLO1313_RS06365] or CLO1313_RS05540_CDS_1 [CLO1313_RS05540]

6. Diaminopimelate epimerase, EC 5.1.1.7
   LL 2 6 Diaminopimelate c <=> meso 2 6 Diaminopimelate c  (cytosol)
   Genes: CLO1313_RS03355_CDS_1 [CLO1313_RS03355]

7. Succinyldiaminopimelate transaminase, EC 2.6.1.17
   2 Oxoglutarate c + N Succinyl L 2 6 diaminopimelate c <=> L Glutamate c + N Succinyl L 2 amino 6 oxopimelate c  (cytosol)
   Genes: CLO1313_RS01930_CDS_1 [CLO1313_RS01930] or CLO1313_RS12990_CDS_1 [CLO1313_RS12990]

8. Homoserine kinase, EC 2.7.1.39
   ATP_c + L Homoserine c => ADP_c + H plus c + O Phospho L homoserine c  (cytosol)
   Genes: CLO1313_RS04935_CDS_1 [CLO1313_RS04935]

9. Threonine synthase, EC 4.2.3.1
   H2O_c + O Phospho L homoserine c => Phosphate_c + L Threonine c  (cytosol)
   Genes: CLO1313_RS04450_CDS_1 [CLO1313_RS04450]

Genes: CLO1313_RS07770_CDS_1, CLO1313_RS13160_CDS_1, CLO1313_RS14055_CDS_1, CLO1313_RS04480_CDS_1, CLO1313_RS04450_CDS_1, CLO1313_RS06375_CDS_1, CLO1313_RS03355_CDS_1, CLO1313_RS06365_CDS_1, CLO1313_RS05540_CDS_1, CLO1313_RS01930_CDS_1, CLO1313_RS12990_CDS_1, CLO1313_RS04935_CDS_1